Sulfur cycle - Saccharolobus solfataricus P2
KEGG pathway sso01320
Organism: Saccharolobus solfataricus P2 (Prokaryotes > Archaea > Thermoproteota > Saccharolobus)
Derived from the reference map by orthology, which does not show that the pathway is active here.
Class: Pathway map

Sulfur is one of the six most common chemical elements CHNOPS that constitute living organisms. This map shows a biogeochemical cycle of sulfur compounds and how different microorganisms are responsible for chemical transformations under different environments including atmospheric, hydrospheric and lithospheric environments. Details of chemical reactions and responsible enzymes are shown in map00920 for Sulfur metabolism. Here chemical transformations are represented by KEGG modules, including sulfur reduction from elemental sulfur to hydrogen sulfide by sulfur-reducing bacteria and archaea, sulfide oxidation from hydrogen sulfide to elemental sulfur by sulfur-oxidizing phototrophs, sulfur oxidataion from thiosulfate to sulfate by sulfur-oxidizing chemotrophs, dissimilatory sulfate reduction by sulfate-reducing bacteria and archaea, and assimilatory sulfate reduction by both prokaryotes and eukaryotes excluding animals.

Reactions
  Sulfate => Adenylyl sulfate. ATP + Sulfate <=> Diphosphate + Adenylyl sulfate (R00529, EC 2.7.7.4). Catalysed by sulfate adenylyltransferase: sat (SSO2912).
  3'-Phosphoadenylyl sulfate => Sulfite. Thioredoxin + 3'-Phosphoadenylyl sulfate <=> Thioredoxin disulfide + Sulfite + Adenosine 3',5'-bisphosphate (R02021, EC 1.8.4.8). Catalysed by phosphoadenosine phosphosulfate reductase: cysH (SSO2911).
  Sulfur => Hydrogen sulfide. Sulfur + Reduced acceptor <=> Hydrogen sulfide + Acceptor (R03533). Catalysed by sulfur reductase molybdopterin subunit: SSO1580; sulfur reductase FeS subunit: SSO1579; sulfur reductase membrane anchor: SSO1578.
  Links Hydrogen sulfide and Sulfur. Hydrogen sulfide + NAD+ <=> Sulfur + NADH + H+ (R10419, EC 1.8.1.18). Catalysed by CoA-dependent NAD(P)H sulfur oxidoreductase: SSO2283.
  Links Hydrogen sulfide and Sulfur. Hydrogen sulfide + NADP+ <=> Sulfur + NADPH + H+ (R10438, EC 1.8.1.18). Catalysed by CoA-dependent NAD(P)H sulfur oxidoreductase: SSO2283.

Other genes on the map
  doxA (SSO1741): Terminal quinol oxidase, subunit II (doxA) [K16936; EC 1.8.5.2]
  doxA-like (SSO1882): Terminal quinol oxidase, subunit II, putative (doxA-like) [K16936; EC 1.8.5.2]
  doxD (SSO1742): Terminal quinol oxidase, subunit (doxD) [K16937; EC 1.8.5.2]
  doxD-like (SSO1881): Terminal quinol oxidase, subunit, putative (doxD-like) [K16937; EC 1.8.5.2]
  SSO3091: thiosulfate dehydrogenase (quinone) large subunit [K16937; EC 1.8.5.2]

Modules complete in this genome
  Sulfur reduction, sulfur => sulfide (M00986)
